Pathway: Metabolic pathways - Bradyrhizobium ottawaense (part 4 of 10)
KEGG pathway bot01100
Organism: Bradyrhizobium ottawaense (Prokaryotes > Bacteria > Alphaproteobacteria > Bradyrhizobium)
The steps and any description are KEGG's general ones. This genome's genes are matched to them by orthology.

[Propanoyl-CoA metabolism, propanoyl-CoA => succinyl-CoA (module M00741, complete in this genome)]
1. Propanoyl-CoA <=> (S)-Methylmalonyl-CoA. ATP + Propanoyl-CoA + HCO3- <=> ADP + Orthophosphate + (S)-Methylmalonyl-CoA (R01859, EC 6.4.1.3). Catalysed by propionyl-CoA carboxylase alpha subunit: CIT37_06815, CIT37_28000; propionyl-CoA carboxylase beta subunit: CIT37_06820, CIT37_27545.
2. (S)-Methylmalonyl-CoA <=> (R)-Methylmalonyl-CoA. (R)-Methylmalonyl-CoA <=> (S)-Methylmalonyl-CoA (R02765, EC 5.1.99.1). Catalysed by methylmalonyl-CoA/ethylmalonyl-CoA epimerase: mce (CIT37_29670).
3. (R)-Methylmalonyl-CoA <=> Succinyl-CoA (R00833, EC 5.4.99.2). Catalysed by methylmalonyl-CoA mutase: scpA (CIT37_06805), CIT37_06810, CIT37_38310, scpA (CIT37_38320).

[UDP-Glc biosynthesis, Glc => UDP-Glc (module M00549, complete in this genome)]
1. alpha-D-Glucose <=> alpha-D-Glucose 6-phosphate. ATP + alpha-D-Glucose <=> ADP + alpha-D-Glucose 6-phosphate (R01786, EC 2.7.1.2). Catalysed by glucokinase: glk (CIT37_31140).
2. alpha-D-Glucose 6-phosphate <=> D-Glucose 1-phosphate. D-Glucose 1-phosphate <=> alpha-D-Glucose 6-phosphate (R00959, EC 5.4.2.2). Catalysed by phosphoglucomutase: pgm (CIT37_00695); phosphomannomutase / phosphoglucomutase: CIT37_08445, CIT37_15095.
3. D-Glucose 1-phosphate <=> UDP-glucose. UTP + D-Glucose 1-phosphate <=> Diphosphate + UDP-glucose (R00289, EC 2.7.7.9). Catalysed by UTP--glucose-1-phosphate uridylyltransferase: CIT37_05980.

[Pyruvate oxidation, pyruvate => acetyl-CoA (module M00307, complete in this genome)]
1. Pyruvate + Thiamin diphosphate => 2-(alpha-Hydroxyethyl)thiamine diphosphate. Pyruvate + Thiamin diphosphate <=> 2-(alpha-Hydroxyethyl)thiamine diphosphate + CO2 (R00014, EC 1.2.4.1, 2.2.1.6). Catalysed by pyruvate dehydrogenase E1 component subunit alpha: pdhA (CIT37_30250); pyruvate dehydrogenase E1 component subunit beta: CIT37_30255; pyruvate dehydrogenase E1 component: mdeB (CIT37_06835), CIT37_39490, aceE (CIT37_42070); acetolactate synthase I/II/III large subunit: CIT37_18955, CIT37_20625, CIT37_22075, CIT37_33960, CIT37_35610, CIT37_38765; acetolactate synthase I/III small subunit: ilvN.
2. 2-(alpha-Hydroxyethyl)thiamine diphosphate + Enzyme N6-(lipoyl)lysine <=> [Dihydrolipoyllysine-residue acetyltransferase] S-acetyldihydrolipoyllysine + Thiamin diphosphate (R03270, EC 1.2.4.1). Catalysed by pyruvate dehydrogenase E1 component subunit alpha: pdhA; pyruvate dehydrogenase E1 component subunit beta: CIT37_30255; pyruvate dehydrogenase E1 component: mdeB, CIT37_39490, aceE.
3. [Dihydrolipoyllysine-residue acetyltransferase] S-acetyldihydrolipoyllysine => Acetyl-CoA + Enzyme N6-(dihydrolipoyl)lysine. Acetyl-CoA + Enzyme N6-(dihydrolipoyl)lysine <=> CoA + [Dihydrolipoyllysine-residue acetyltransferase] S-acetyldihydrolipoyllysine (R02569, EC 2.3.1.12). Catalysed by pyruvate dehydrogenase E2 component (dihydrolipoyllysine-residue acetyltransferase): CIT37_06830, CIT37_30270, CIT37_35900.
Alternative to steps 1-3: Pyruvate <=> Acetyl-CoA. Pyruvate + CoA + NAD+ <=> Acetyl-CoA + CO2 + NADH + H+ (R00209, EC 1.2.1.104). Catalysed by pyruvate dehydrogenase E1 component subunit alpha: pdhA; pyruvate dehydrogenase E1 component subunit beta: CIT37_30255; pyruvate dehydrogenase E1 component: mdeB, CIT37_39490, aceE; dihydrolipoyl dehydrogenase: lpdA; pyruvate dehydrogenase E2 component (dihydrolipoyllysine-residue acetyltransferase): CIT37_06830, CIT37_30270, CIT37_35900. Alternatively: 2 Reduced ferredoxin + Acetyl-CoA + CO2 + 2 H+ <=> 2 Oxidized ferredoxin + Pyruvate + CoA (R01196, EC 1.2.7.11). Catalysed by 2-oxoglutarate/2-oxoacid ferredoxin oxidoreductase subunit alpha: CIT37_20915; 2-oxoglutarate/2-oxoacid ferredoxin oxidoreductase subunit beta: CIT37_20910.
4. Enzyme N6-(dihydrolipoyl)lysine <=> Enzyme N6-(lipoyl)lysine. Reaction R07618 (lpdA), as in step 6 of module M00009.

[Phosphatidylcholine (PC) biosynthesis, PE => PC (module M00091, complete in this genome)]
1. Phosphatidylethanolamine <=> Phosphatidyl-N-methylethanolamine. S-Adenosyl-L-methionine + Phosphatidylethanolamine <=> S-Adenosyl-L-homocysteine + Phosphatidyl-N-methylethanolamine (R02056, EC 2.1.1.17). Catalysed by phosphatidylethanolamine/phosphatidyl-N-methylethanolamine N-methyltransferase: CIT37_10975, CIT37_20120, CIT37_21440, CIT37_30170.
2. Phosphatidyl-N-methylethanolamine <=> Phosphatidyl-N-dimethylethanolamine. S-Adenosyl-L-methionine + Phosphatidyl-N-methylethanolamine <=> S-Adenosyl-L-homocysteine + Phosphatidyl-N-dimethylethanolamine (R03424, EC 2.1.1.71). Catalysed by phosphatidylethanolamine/phosphatidyl-N-methylethanolamine N-methyltransferase: CIT37_10975, CIT37_20120, CIT37_21440, CIT37_30170.
3. Phosphatidyl-N-dimethylethanolamine <=> Phosphatidylcholine. S-Adenosyl-L-methionine + Phosphatidyl-N-dimethylethanolamine <=> S-Adenosyl-L-homocysteine + Phosphatidylcholine (R01320, EC 2.1.1.71). Catalysed by phosphatidylethanolamine/phosphatidyl-N-methylethanolamine N-methyltransferase: CIT37_10975, CIT37_20120, CIT37_21440, CIT37_30170.

[Phosphatidylethanolamine (PE) biosynthesis, PA => PS => PE (module M00093, complete in this genome)]
1. Phosphatidate <=> CDP-diacylglycerol. CTP + Phosphatidate <=> Diphosphate + CDP-diacylglycerol (R01799, EC 2.7.7.41). Catalysed by phosphatidate cytidylyltransferase: CIT37_29915.
2. CDP-diacylglycerol <=> Phosphatidylserine. CDP-diacylglycerol + L-Serine <=> CMP + Phosphatidylserine (R01800, EC 2.7.8.8). Catalysed by CDP-diacylglycerol---serine O-phosphatidyltransferase: CIT37_34945.
3. Phosphatidylserine <=> Phosphatidylethanolamine. Phosphatidylserine <=> Phosphatidylethanolamine + CO2 (R02055, EC 4.1.1.65). Catalysed by phosphatidylserine decarboxylase: asd (CIT37_21455), CIT37_34950.

[Arginine biosynthesis, ornithine => arginine (module M00844, complete in this genome)]
1. Carbamoyl phosphate + L-Ornithine <=> L-Citrulline. Carbamoyl phosphate + L-Ornithine <=> Orthophosphate + L-Citrulline (R01398, EC 2.1.3.3). Catalysed by ornithine carbamoyltransferase: argF (CIT37_08775).
2. L-Citrulline + L-Aspartate <=> N-(L-Arginino)succinate. ATP + L-Citrulline + L-Aspartate <=> AMP + Diphosphate + N-(L-Arginino)succinate (R01954, EC 6.3.4.5). Catalysed by argininosuccinate synthase: argG (CIT37_11830).
3. N-(L-Arginino)succinate <=> L-Arginine + Fumarate. N-(L-Arginino)succinate <=> Fumarate + L-Arginine (R01086, EC 4.3.2.1). Catalysed by argininosuccinate lyase: argH (CIT37_16495).

[Cysteine biosynthesis, serine => cysteine (module M00021, complete in this genome)]
1. L-Serine <=> O-Acetyl-L-serine. L-Serine + Acetyl-CoA <=> O-Acetyl-L-serine + CoA (R00586, EC 2.3.1.30). Catalysed by serine O-acetyltransferase: CIT37_19350, cysE (CIT37_26435).
2. O-Acetyl-L-serine + Hydrogen sulfide <=> L-Cysteine. O-Acetyl-L-serine + Hydrogen sulfide <=> L-Cysteine + Acetate (R00897, EC 2.5.1.47). Catalysed by cysteine synthase: CIT37_13545, cysK (CIT37_30720), CIT37_31715.

[Polyamine biosynthesis, arginine => ornithine => putrescine (module M00134, complete in this genome)]
1. L-Arginine <=> L-Ornithine. L-Arginine + H2O <=> L-Ornithine + Urea (R00551, EC 3.5.3.1). Catalysed by arginase: rocF (CIT37_23655).
2. L-Ornithine <=> Putrescine. L-Ornithine <=> Putrescine + CO2 (R00670, EC 4.1.1.17). Catalysed by ornithine decarboxylase: CIT37_16930, CIT37_37595.

[Glutathione biosynthesis, glutamate => glutathione (module M00118, complete in this genome)]
1. L-Glutamate <=> gamma-L-Glutamyl-L-cysteine. ATP + L-Glutamate + L-Cysteine <=> ADP + Orthophosphate + gamma-L-Glutamyl-L-cysteine (R00894, EC 6.3.2.2). Catalysed by glutamate---cysteine ligase: CIT37_15920; glutamate---cysteine ligase / carboxylate-amine ligase: CIT37_35100.
2. gamma-L-Glutamyl-L-cysteine <=> Glutathione. ATP + gamma-L-Glutamyl-L-cysteine + Glycine <=> ADP + Orthophosphate + Glutathione (R00497, EC 6.3.2.3). Catalysed by glutathione synthase: gshB (CIT37_11050).

[Phosphate acetyltransferase-acetate kinase pathway, acetyl-CoA => acetate (module M00579, complete in this genome)]
1. Acetyl-CoA <=> Acetyl phosphate. Acetyl-CoA + Orthophosphate <=> CoA + Acetyl phosphate (R00230, EC 2.3.1.8). Catalysed by phosphate acetyltransferase: CIT37_31515.
2. Acetyl phosphate <=> Acetate. ATP + Acetate <=> ADP + Acetyl phosphate (R00315, EC 2.7.2.1). Catalysed by acetate kinase: CIT37_41140.

[CAM (Crassulacean acid metabolism), light (module M00169, complete in this genome)]
1. (S)-Malate <=> Pyruvate + CO2. (S)-Malate + NADP+ <=> Pyruvate + CO2 + NADPH + H+ (R00216, EC 1.1.1.40). Catalysed by malate dehydrogenase (oxaloacetate-decarboxylating)(NADP+): CIT37_22195, CIT37_33305, CIT37_35875.
2. Pyruvate <=> Phosphoenolpyruvate. ATP + Pyruvate + Orthophosphate <=> AMP + Phosphoenolpyruvate + Diphosphate (R00206, EC 2.7.9.1). Catalysed by pyruvate, orthophosphate dikinase: ppdK (CIT37_41015).

[Proline degradation, proline => glutamate (module M00970, complete in this genome)]
1. L-Proline <=> (S)-1-Pyrroline-5-carboxylate. L-Proline + Quinone <=> (S)-1-Pyrroline-5-carboxylate + Hydroquinone (R01253, EC 1.5.5.2). Catalysed by RHH-type transcriptional regulator, proline utilization regulon repressor / proline dehydrogenase / delta 1-pyrroline-5-carboxylate dehydrogenase: putA (CIT37_18795).
2. (S)-1-Pyrroline-5-carboxylate <=> L-Glutamate 5-semialdehyde. L-Glutamate 5-semialdehyde <=> (S)-1-Pyrroline-5-carboxylate + H2O (R03314). Non-enzymatic.
3. L-Glutamate 5-semialdehyde <=> L-Glutamate. L-Glutamate 5-semialdehyde + NADP+ + H2O <=> L-Glutamate + NADPH + H+ (R13148, EC 1.2.1.88). Catalysed by RHH-type transcriptional regulator, proline utilization regulon repressor / proline dehydrogenase / delta 1-pyrroline-5-carboxylate dehydrogenase: putA.

[UDP-GlcA/GalA biosynthesis, UDP-Glc => UDP-GlcA => UDP-GalA (module M00999, complete in this genome)]
1. UDP-glucose <=> UDP-glucuronate. UDP-glucose + H2O + 2 NAD+ <=> UDP-glucuronate + 2 NADH + 2 H+ (R00286, EC 1.1.1.22). Catalysed by UDPglucose 6-dehydrogenase: CIT37_08470.
2. UDP-glucuronate <=> UDP-D-galacturonate (R01385, EC 5.1.3.6). Catalysed by UDP-glucuronate 4-epimerase: CIT37_24690.

[UDP-ManNAcA biosynthesis, UDP-GlcNAc => UDP-ManNAcA (module M01014, complete in this genome)]
1. UDP-N-acetyl-alpha-D-glucosamine <=> UDP-N-acetyl-D-mannosamine (R00420, EC 5.1.3.14). Catalysed by UDP-N-acetylglucosamine 2-epimerase (non-hydrolysing): neuC (CIT37_24335), wecB (CIT37_36185).
2. UDP-N-acetyl-D-mannosamine <=> UDP-N-acetyl-D-mannosaminouronate. UDP-N-acetyl-D-mannosamine + 2 NAD+ + H2O <=> UDP-N-acetyl-D-mannosaminouronate + 2 NADH + 2 H+ (R03317, EC 1.1.1.336). Catalysed by UDP-N-acetyl-D-mannosaminuronic acid dehydrogenase: wecC (CIT37_36180).

[3-Hydroxypropionate bi-cycle (module M00376, partly present)]
1. Acetyl-CoA <=> Malonyl-CoA. Reaction R00742 (accC, CIT37_13825, accD, accB), as in step 1 of module M00082.
2. Malonyl-CoA <=> 3-Oxopropanoate. Reaction R00740. No gene is listed for this step.
3. 3-Oxopropanoate <=> 3-Hydroxypropanoate. 3-Hydroxypropanoate + NADP+ <=> 3-Oxopropanoate + NADPH + H+ (R09289, EC 1.1.1.-). Catalysed by 3-hydroxy acid dehydrogenase / malonic semialdehyde reductase: CIT37_28095.
4. 3-Hydroxypropanoate <=> 3-Hydroxypropionyl-CoA. Reaction R09286. No gene is listed for this step.
5. 3-Hydroxypropionyl-CoA <=> Propenoyl-CoA. 3-Hydroxypropionyl-CoA <=> Propenoyl-CoA + H2O (R03045, EC 4.2.1.17). Catalysed by enoyl-CoA hydratase: CIT37_38410; 3-hydroxyacyl-CoA dehydrogenase / enoyl-CoA hydratase / 3-hydroxybutyryl-CoA epimerase: CIT37_00490, CIT37_15900.
6. Propenoyl-CoA <=> Propanoyl-CoA. Propanoyl-CoA + NADP+ <=> Propenoyl-CoA + NADPH + H+ (R00919, EC 1.3.1.-). Catalysed by acrylyl-CoA reductase (NADPH): CIT37_40985.
7. Propanoyl-CoA <=> (S)-Methylmalonyl-CoA. Reaction R01859 (CIT37_06815, CIT37_28000, CIT37_06820, CIT37_27545), as in step 1 of module M00741.
8. (S)-Methylmalonyl-CoA <=> (R)-Methylmalonyl-CoA. Reaction R02765 (mce), as in step 2 of module M00741.
9. (R)-Methylmalonyl-CoA <=> Succinyl-CoA. Reaction R00833 (scpA, CIT37_06810, CIT37_38310), as in step 3 of module M00741.
10. Succinyl-CoA <=> Succinate. Reaction R00406. No gene is listed for this step.
11. Succinate <=> Fumarate. Reaction R02164 (sdhA, CIT37_11870, sdhC, sdhD), as in step 8 of module M00009.
12. Fumarate <=> (S)-Malate. Reaction R01082 (CIT37_25345, fumC), as in step 9 of module M00009.
13. (S)-Malate <=> L-Malyl-CoA. Reaction R00406. No gene is listed for this step.
14. L-Malyl-CoA <=> Acetyl-CoA + Glyoxylate. Reaction R00473 (CIT37_18285), as in step 5 of module M00012.
15. From the product of step 6: Propanoyl-CoA <=> L-erythro-3-Methylmalyl-CoA. Propanoyl-CoA + Glyoxylate <=> L-erythro-3-Methylmalyl-CoA (R00934, EC 4.1.3.24). Catalysed by malyl-CoA/(S)-citramalyl-CoA lyase: CIT37_18285.
16. L-erythro-3-Methylmalyl-CoA <=> 2-Methylfumaryl-CoA. Reaction R05076. No gene is listed for this step.
17. 2-Methylfumaryl-CoA <=> 3-Methylfumaryl-CoA. Reaction R09283. No gene is listed for this step.
18. 3-Methylfumaryl-CoA <=> (3S)-Citramalyl-CoA. 3-Methylfumaryl-CoA + H2O <=> (3S)-Citramalyl-CoA (R09282, EC 4.2.1.153). Catalysed by 3-methylfumaryl-CoA hydratase: CIT37_18880.
19. (3S)-Citramalyl-CoA <=> Acetyl-CoA + Pyruvate (R00237, EC 4.1.3.25). Catalysed by malyl-CoA/(S)-citramalyl-CoA lyase: CIT37_18285.

[Cobalamin biosynthesis, anaerobic, uroporphyrinogen III => sirohydrochlorin => cobyrinate a,c-diamide (module M00924, partly present)]
1. Uroporphyrinogen III <=> Precorrin 2. Reaction R03194 (cysG, cobA), as in step 1 of module M00925.
2. Precorrin 2 <=> Sirohydrochlorin. Precorrin 2 + NAD+ <=> Sirohydrochlorin + NADH + H+ (R03947, EC 1.3.1.76). Catalysed by uroporphyrin-III C-methyltransferase / precorrin-2 dehydrogenase / sirohydrochlorin ferrochelatase: cysG.
3. Sirohydrochlorin <=> Cobalt-sirohydrochlorin. Reaction R05807. No gene is listed for this step.
4. Cobalt-sirohydrochlorin <=> Cobalt-factor III. Cobalt-sirohydrochlorin + S-Adenosyl-L-methionine <=> Cobalt-factor III + S-Adenosyl-L-homocysteine (R05808, EC 2.1.1.151). Catalysed by precorrin-2/cobalt-factor-2 C20-methyltransferase: CIT37_37230.
5. Cobalt-factor III <=> Cobalt-precorrin 4. S-Adenosyl-L-methionine + Cobalt-factor III + Reduced acceptor <=> S-Adenosyl-L-homocysteine + Cobalt-precorrin 4 + Acceptor (R11580, EC 2.1.1.272). Catalysed by precorrin-3B C17-methyltransferase / cobalt-factor III methyltransferase: cobJ.
6. Cobalt-precorrin 4 <=> Cobalt-precorrin 5A. Cobalt-precorrin 4 + S-Adenosyl-L-methionine <=> Cobalt-precorrin 5A + S-Adenosyl-L-homocysteine (R05810, EC 2.1.1.271). Catalysed by precorrin-4/cobalt-precorrin-4 C11-methyltransferase: cobM.
7. Cobalt-precorrin 5A <=> Cobalt-precorrin 5B. Cobalt-precorrin 5A + H2O <=> Cobalt-precorrin 5B + Acetaldehyde (R07772, EC 3.7.1.12). Catalysed by cobalt-precorrin 5A hydrolase: CIT37_37210.
8. Cobalt-precorrin 5B <=> Cobalt-precorrin 6. Reaction R07773. No gene is listed for this step.
9. Cobalt-precorrin 6 <=> Cobalt-dihydro-precorrin 6. Cobalt-precorrin 6 + NADH + H+ <=> Cobalt-dihydro-precorrin 6 + NAD+ (R05812, EC 1.3.1.106). Catalysed by precorrin-6A/cobalt-precorrin-6A reductase: CIT37_37220.
10. Cobalt-dihydro-precorrin 6 <=> Cobalt-precorrin 7. Cobalt-dihydro-precorrin 6 + S-Adenosyl-L-methionine <=> Cobalt-precorrin 7 + S-Adenosyl-L-homocysteine + CO2 (R07774, EC 2.1.1.196). Catalysed by precorrin-6B C5,15-methyltransferase / cobalt-precorrin-6B C5,C15-methyltransferase: cbiT.
11. Cobalt-precorrin 7 <=> Cobalt-precorrin 8. Cobalt-precorrin 7 + S-Adenosyl-L-methionine <=> Cobalt-precorrin 8 + S-Adenosyl-L-homocysteine (R07775, EC 2.1.1.289). Catalysed by precorrin-6B C5,15-methyltransferase / cobalt-precorrin-6B C5,C15-methyltransferase: cbiT.
12. Cobalt-precorrin 8 <=> Cobyrinate (R05814, EC 5.4.99.60). Catalysed by precorrin-8X/cobalt-precorrin-8 methylmutase: CIT37_37235.
13. Cobyrinate <=> Cob(II)yrinate a,c diamide. Cobyrinate + 2 L-Glutamine + 2 ATP + 2 H2O <=> Cob(II)yrinate a,c diamide + 2 L-Glutamate + 2 ADP + 2 Orthophosphate (R05815, EC 6.3.5.11). Catalysed by cobyrinic acid a,c-diamide synthase: CIT37_37200.

[Heme biosynthesis, plants and bacteria, glutamate => heme (module M00121, partly present)]
1. L-Glutamate <=> L-Glutamyl-tRNA(Glu). tRNA(Glu) + L-Glutamate + ATP <=> L-Glutamyl-tRNA(Glu) + Diphosphate + AMP (R05578, EC 6.1.1.17). Catalysed by glutamyl-tRNA synthetase: gltX (CIT37_30000).
2. L-Glutamyl-tRNA(Glu) <=> (S)-4-Amino-5-oxopentanoate. Reaction R04109. No gene is listed for this step.
3. (S)-4-Amino-5-oxopentanoate <=> 5-Aminolevulinate. 5-Aminolevulinate <=> (S)-4-Amino-5-oxopentanoate (R02272, EC 5.4.3.8). Catalysed by glutamate-1-semialdehyde 2,1-aminomutase: CIT37_21450.
4. 5-Aminolevulinate <=> Porphobilinogen. 2 5-Aminolevulinate <=> Porphobilinogen + 2 H2O (R00036, EC 4.2.1.24). Catalysed by porphobilinogen synthase: hemB (CIT37_28945).
5. Porphobilinogen <=> Hydroxymethylbilane. 4 Porphobilinogen + H2O <=> Hydroxymethylbilane + 4 Ammonia (R00084, EC 2.5.1.61). Catalysed by hydroxymethylbilane synthase: hemC (CIT37_00645).
6. Hydroxymethylbilane <=> Uroporphyrinogen III. Hydroxymethylbilane <=> Uroporphyrinogen III + H2O (R03165, EC 4.2.1.75). Catalysed by uroporphyrinogen-III synthase: CIT37_11585, CIT37_24510.
7. Uroporphyrinogen III <=> Coproporphyrinogen III. Uroporphyrinogen III <=> Coproporphyrinogen III + 4 CO2 (R03197, EC 4.1.1.37). Catalysed by uroporphyrinogen decarboxylase: hemE (CIT37_00640).
8. Coproporphyrinogen III <=> Protoporphyrinogen IX. Coproporphyrinogen III + Oxygen <=> Protoporphyrinogen IX + 2 CO2 + 2 H2O (R03220, EC 1.3.3.3). Catalysed by coproporphyrinogen III oxidase: hemF (CIT37_00215). Alternatively: Coproporphyrinogen III + 2 S-Adenosyl-L-methionine <=> Protoporphyrinogen IX + 2 CO2 + 2 L-Methionine + 2 5'-Deoxyadenosine (R06895, EC 1.3.98.3). Catalysed by oxygen-independent coproporphyrinogen III oxidase: hemN (CIT37_02990), hemN (CIT37_19745).
9. Protoporphyrinogen IX <=> Protoporphyrin. Protoporphyrinogen IX + 3 Acceptor <=> Protoporphyrin + 3 Reduced acceptor (R12605, EC 1.3.99.-). Catalysed by protoporphyrinogen IX oxidase: hemJ (CIT37_11235).
10. Protoporphyrin <=> Heme. Protoporphyrin + Fe2+ <=> Heme + 2 H+ (R00310, EC 4.98.1.1). Catalysed by protoporphyrin/coproporphyrin ferrochelatase: hemH (CIT37_16965).

[Photorespiration (module M00532, partly present)]
1. D-Ribulose 1,5-bisphosphate <=> 2-Phosphoglycolate + 3-Phospho-D-glycerate. D-Ribulose 1,5-bisphosphate + Oxygen <=> 3-Phospho-D-glycerate + 2-Phosphoglycolate (R03140, EC 4.1.1.39). Catalysed by ribulose-bisphosphate carboxylase large chain: CIT37_40735; ribulose-bisphosphate carboxylase small chain: CIT37_40730.
2. 2-Phosphoglycolate <=> Glycolate. 2-Phosphoglycolate + H2O <=> Glycolate + Orthophosphate (R01334, EC 3.1.3.18). Catalysed by phosphoglycolate phosphatase: CIT37_03925, CIT37_28415, CIT37_30615, CIT37_35150.
3. Glycolate + Oxygen <=> Glyoxylate + Hydrogen peroxide (R00475, EC 1.1.3.15). Catalysed by glycolate dehydrogenase FAD-linked subunit: CIT37_17485; glycolate dehydrogenase FAD-binding subunit: CIT37_17490; glycolate dehydrogenase iron-sulfur subunit: glcF (CIT37_17495).
4. Hydrogen peroxide => Oxygen. 2 Hydrogen peroxide <=> Oxygen + 2 H2O (R00009, EC 1.11.1.6). Catalysed by catalase: CIT37_35780.
5. From the product of step 3: Glyoxylate + L-Glutamate <=> 2-Oxoglutarate + Glycine. Glycine + 2-Oxoglutarate <=> Glyoxylate + L-Glutamate (R00372, EC 2.6.1.44, 2.6.1.-). Catalysed by alanine-glyoxylate transaminase / serine-glyoxylate transaminase / serine-pyruvate transaminase: CIT37_12550, CIT37_24060; 2-aminoadipate transaminase: CIT37_40535.
Alternative to step 5: Glyoxylate <=> Glycine. L-Alanine + Glyoxylate <=> Pyruvate + Glycine (R00369, EC 2.6.1.44, 2.6.1.-). Catalysed by alanine-glyoxylate transaminase / serine-glyoxylate transaminase / serine-pyruvate transaminase: CIT37_12550, CIT37_24060; 2-aminoadipate transaminase: CIT37_40535.
6. Glycine <=> L-Serine. 5,10-Methylenetetrahydrofolate + Glycine + H2O <=> Tetrahydrofolate + L-Serine (R00945, EC 2.1.2.1). Catalysed by glycine hydroxymethyltransferase: glyA (CIT37_28970).
7. L-Serine + Glyoxylate <=> Hydroxypyruvate + Glycine (R00588, EC 2.6.1.45). Catalysed by alanine-glyoxylate transaminase / serine-glyoxylate transaminase / serine-pyruvate transaminase: CIT37_12550, CIT37_24060.
8. Hydroxypyruvate <=> D-Glycerate. D-Glycerate + NAD+ <=> Hydroxypyruvate + NADH + H+ (R01388, EC 1.1.1.26, 1.1.1.81). Catalysed by glyoxylate reductase: CIT37_10420; glyoxylate/hydroxypyruvate reductase: CIT37_19260, CIT37_21060. Alternatively: D-Glycerate + NADP+ <=> Hydroxypyruvate + NADPH + H+ (R01392, EC 1.1.1.79, 1.1.1.81). Catalysed by glyoxylate/hydroxypyruvate reductase: CIT37_19260, CIT37_21060.
9. D-Glycerate <=> 3-Phospho-D-glycerate. Reaction R01514. No gene is listed for this step.
10. From the product of step 7: Glycine <=> Ammonia. Reaction R01221 (gcvP, lpdA, gcvT, gcvH), as in step 4 of module M00621.

[KDO2-lipid A biosynthesis, Raetz pathway, LpxL-LpxM type (module M00060, partly present)]
1. UDP-N-acetyl-alpha-D-glucosamine <=> UDP-3-O-(3-hydroxytetradecanoyl)-N-acetylglucosamine. (3R)-3-Hydroxytetradecanoyl-[acyl-carrier protein] + UDP-N-acetyl-alpha-D-glucosamine <=> Acyl-carrier protein + UDP-3-O-(3-hydroxytetradecanoyl)-N-acetylglucosamine (R04567, EC 2.3.1.129). Catalysed by UDP-N-acetylglucosamine acyltransferase: lpxA (CIT37_29950).
2. UDP-3-O-(3-hydroxytetradecanoyl)-N-acetylglucosamine <=> UDP-3-O-(3-hydroxytetradecanoyl)-D-glucosamine. UDP-3-O-(3-hydroxytetradecanoyl)-N-acetylglucosamine + H2O <=> UDP-3-O-(3-hydroxytetradecanoyl)-D-glucosamine + Acetate (R04587, EC 3.5.1.108). Catalysed by UDP-3-O-[3-hydroxymyristoyl] N-acetylglucosamine deacetylase: lpxC (CIT37_21645).
3. UDP-3-O-(3-hydroxytetradecanoyl)-D-glucosamine <=> UDP-2,3-bis(3-hydroxytetradecanoyl)glucosamine. UDP-3-O-(3-hydroxytetradecanoyl)-D-glucosamine + (3R)-3-Hydroxytetradecanoyl-[acyl-carrier protein] <=> UDP-2,3-bis(3-hydroxytetradecanoyl)glucosamine + Acyl-carrier protein (R04550, EC 2.3.1.191). Catalysed by UDP-3-O-[3-hydroxymyristoyl] glucosamine N-acyltransferase: lpxD (CIT37_29935).
4. UDP-2,3-bis(3-hydroxytetradecanoyl)glucosamine <=> Lipid X. UDP-2,3-bis(3-hydroxytetradecanoyl)glucosamine + H2O <=> UMP + Lipid X (R04549, EC 3.6.1.54). Catalysed by UDP-2,3-diacylglucosamine hydrolase: lpxI (CIT37_29955).
5. UDP-2,3-bis(3-hydroxytetradecanoyl)glucosamine + Lipid X <=> Lipid A disaccharide. UDP-2,3-bis(3-hydroxytetradecanoyl)glucosamine + Lipid X <=> UDP + Lipid A disaccharide (R04606, EC 2.4.1.182). Catalysed by lipid-A-disaccharide synthase: lpxB (CIT37_29960).
6. Lipid A disaccharide <=> 2,3,2'3'-Tetrakis(3-hydroxytetradecanoyl)-D-glucosaminyl-1,6-beta-D-glucosamine 1,4'-bisphosphate. ATP + Lipid A disaccharide <=> ADP + 2,3,2'3'-Tetrakis(3-hydroxytetradecanoyl)-D-glucosaminyl-1,6-beta-D-glucosamine 1,4'-bisphosphate (R04657, EC 2.7.1.130). Catalysed by tetraacyldisaccharide 4'-kinase: lpxK (CIT37_17625).
7. 2,3,2'3'-Tetrakis(3-hydroxytetradecanoyl)-D-glucosaminyl-1,6-beta-D-glucosamine 1,4'-bisphosphate <=> 3-Deoxy-D-manno-octulosonyl-lipid IV(A). 2,3,2'3'-Tetrakis(3-hydroxytetradecanoyl)-D-glucosaminyl-1,6-beta-D-glucosamine 1,4'-bisphosphate + CMP-3-deoxy-D-manno-octulosonate <=> 3-Deoxy-D-manno-octulosonyl-lipid IV(A) + CMP (R04658, EC 2.4.99.12). Catalysed by 3-deoxy-D-manno-octulosonic-acid transferase: CIT37_17620.
8. 3-Deoxy-D-manno-octulosonyl-lipid IV(A) <=> KDO2-lipid IVA. 3-Deoxy-D-manno-octulosonyl-lipid IV(A) + CMP-3-deoxy-D-manno-octulosonate <=> KDO2-lipid IVA + CMP (R05074, EC 2.4.99.13). Catalysed by 3-deoxy-D-manno-octulosonic-acid transferase: CIT37_17620.
9. KDO2-lipid IVA <=> Lauroyl-KDO2-lipid IV(A). Dodecanoyl-[acyl-carrier protein] + KDO2-lipid IVA <=> Lauroyl-KDO2-lipid IV(A) + Acyl-carrier protein (R05146, EC 2.3.1.241). Catalysed by Kdo2-lipid IVA lauroyltransferase/acyltransferase: CIT37_34890.
10. Lauroyl-KDO2-lipid IV(A) <=> KDO2-lipid A. Reaction R05075. No gene is listed for this step.

[Methionine biosynthesis, aspartate => homoserine => methionine (module M00017, partly present)]
1. L-Aspartate <=> 4-Phospho-L-aspartate. Reaction R00480 (CIT37_13675), as in step 1 of module M00016.
2. 4-Phospho-L-aspartate <=> L-Aspartate 4-semialdehyde. Reaction R02291 (CIT37_11940, CIT37_30690), as in step 2 of module M00016.
3. L-Aspartate 4-semialdehyde <=> L-Homoserine. Reaction R01773 (CIT37_32360), as in step 3 of module M00018. Alternatively: Reaction R01775 (CIT37_32360), as in step 3 of module M00018.
4. L-Homoserine <=> O-Succinyl-L-homoserine. Succinyl-CoA + L-Homoserine <=> CoA + O-Succinyl-L-homoserine (R01777, EC 2.3.1.46). Catalysed by homoserine O-acetyltransferase/O-succinyltransferase: CIT37_06665, CIT37_16600, CIT37_21230; homoserine O-succinyltransferase/O-acetyltransferase: CIT37_13520.
5. O-Succinyl-L-homoserine <=> L-Cystathionine. Reaction R03260. No gene is listed for this step.
6. From the product of step 3: L-Homoserine <=> O-Phospho-L-homoserine. Reaction R01771 (CIT37_07480), as in step 4 of module M00018.
7. O-Phospho-L-homoserine <=> L-Cystathionine. Reaction R13363. No gene is listed for this step.
8. L-Cystathionine <=> L-Homocysteine. L-Cystathionine + H2O <=> L-Homocysteine + Ammonia + Pyruvate (R01286, EC 4.4.1.13). Catalysed by cysteine-S-conjugate beta-lyase: metC (CIT37_31760).
9. L-Homocysteine <=> L-Methionine. 5-Methyltetrahydrofolate + L-Homocysteine <=> Tetrahydrofolate + L-Methionine (R00946, EC 2.1.1.13). Catalysed by 5-methyltetrahydrofolate--homocysteine methyltransferase: metH (CIT37_06400). Alternatively: 5-Methyltetrahydropteroyltri-L-glutamate + L-Homocysteine <=> Tetrahydropteroyltri-L-glutamate + L-Methionine (R04405, EC 2.1.1.14). Catalysed by 5-methyltetrahydropteroyltriglutamate--homocysteine methyltransferase: metE (CIT37_02665), CIT37_12620, CIT37_26290.

[Riboflavin biosynthesis, plants and bacteria, GTP => riboflavin/FMN/FAD (module M00125, partly present)]
1. GTP <=> 2,5-Diamino-6-(5-phospho-D-ribosylamino)pyrimidin-4(3H)-one. GTP + 4 H2O <=> Formate + 2,5-Diamino-6-(5-phospho-D-ribosylamino)pyrimidin-4(3H)-one + 2 Orthophosphate (R00425, EC 3.5.4.25). Catalysed by 3,4-dihydroxy 2-butanone 4-phosphate synthase / GTP cyclohydrolase II: ribB (CIT37_06915), ribB (CIT37_40520).
2. 2,5-Diamino-6-(5-phospho-D-ribosylamino)pyrimidin-4(3H)-one <=> 5-Amino-6-(5'-phosphoribosylamino)uracil. 2,5-Diamino-6-(5-phospho-D-ribosylamino)pyrimidin-4(3H)-one + H2O <=> 5-Amino-6-(5'-phosphoribosylamino)uracil + Ammonia (R03459, EC 3.5.4.26). Catalysed by diaminohydroxyphosphoribosylaminopyrimidine deaminase / 5-amino-6-(5-phosphoribosylamino)uracil reductase: ribD (CIT37_28980).
3. 5-Amino-6-(5'-phosphoribosylamino)uracil <=> 5-Amino-6-(5'-phospho-D-ribitylamino)uracil. 5-Amino-6-(5'-phospho-D-ribitylamino)uracil + NADP+ <=> 5-Amino-6-(5'-phosphoribosylamino)uracil + NADPH + H+ (R03458, EC 1.1.1.193). Catalysed by diaminohydroxyphosphoribosylaminopyrimidine deaminase / 5-amino-6-(5-phosphoribosylamino)uracil reductase: ribD.
4. 5-Amino-6-(5'-phospho-D-ribitylamino)uracil <=> 5-Amino-6-(1-D-ribitylamino)uracil. Reaction R07280. No gene is listed for this step.
5. New starting compound: D-Ribulose 5-phosphate <=> L-3,4-Dihydroxybutan-2-one 4-phosphate. D-Ribulose 5-phosphate <=> L-3,4-Dihydroxybutan-2-one 4-phosphate + Formate (R07281, EC 4.1.99.12). Catalysed by 3,4-dihydroxy 2-butanone 4-phosphate synthase / GTP cyclohydrolase II: ribB.
6. 5-Amino-6-(1-D-ribitylamino)uracil + L-3,4-Dihydroxybutan-2-one 4-phosphate <=> 6,7-Dimethyl-8-(D-ribityl)lumazine. 5-Amino-6-(1-D-ribitylamino)uracil + L-3,4-Dihydroxybutan-2-one 4-phosphate <=> 6,7-Dimethyl-8-(D-ribityl)lumazine + 2 H2O + Orthophosphate (R04457, EC 2.5.1.78). Catalysed by 6,7-dimethyl-8-ribityllumazine synthase: CIT37_17935, ribH (CIT37_28990).
7. 6,7-Dimethyl-8-(D-ribityl)lumazine <=> Riboflavin. 2 6,7-Dimethyl-8-(D-ribityl)lumazine <=> Riboflavin + 5-Amino-6-(1-D-ribitylamino)uracil (R00066, EC 2.5.1.9). Catalysed by riboflavin synthase: CIT37_28985.
8. Riboflavin <=> FMN. ATP + Riboflavin <=> ADP + FMN (R00549, EC 2.7.1.26). Catalysed by riboflavin kinase / FMN adenylyltransferase: CIT37_17795.
9. FMN <=> FAD. ATP + FMN <=> Diphosphate + FAD (R00161, EC 2.7.7.2). Catalysed by riboflavin kinase / FMN adenylyltransferase: CIT37_17795.

[Formaldehyde assimilation, serine pathway (module M00346, partly present)]
1. Glycine <=> L-Serine. Reaction R00945 (glyA), as in step 6 of module M00532.
2. L-Serine <=> Hydroxypyruvate. Reaction R00588 (CIT37_12550, CIT37_24060), as in step 7 of module M00532.
3. Hydroxypyruvate <=> D-Glycerate. Reaction R01388 (CIT37_10420, CIT37_19260, CIT37_21060), as in step 8 of module M00532.
4. D-Glycerate <=> 2-Phospho-D-glycerate. D-Glycerate + ATP <=> 2-Phospho-D-glycerate + ADP (R08572, EC 2.7.1.165). Catalysed by glycerate 2-kinase: CIT37_06500.
5. 2-Phospho-D-glycerate <=> Phosphoenolpyruvate. Reaction R00658 (eno), as in step 2 of module M00003.
6. Phosphoenolpyruvate <=> Oxaloacetate. Orthophosphate + Oxaloacetate <=> H2O + Phosphoenolpyruvate + CO2 (R00345, EC 4.1.1.31). Catalysed by phosphoenolpyruvate carboxylase: ppc (CIT37_38810).
7. Oxaloacetate <=> (S)-Malate. Reaction R00342 (mdh), as in step 10 of module M00009.
8. (S)-Malate <=> L-Malyl-CoA. Reaction R01256. No gene is listed for this step.
9. L-Malyl-CoA <=> Glyoxylate. Reaction R00473 (CIT37_18285), as in step 5 of module M00012.
10. Glyoxylate <=> Glycine. Reaction R00588 (CIT37_12550, CIT37_24060), as in step 7 of module M00532.

[Ethylmalonyl pathway (module M00373, partly present)]
1. Acetyl-CoA <=> Acetoacetyl-CoA. Reaction R00238 (CIT37_00495, CIT37_06445, CIT37_13590, CIT37_15895, CIT37_16720, CIT37_18235, CIT37_23380, CIT37_27630, CIT37_34240, CIT37_34390, CIT37_35460, CIT37_35480, CIT37_35885, CIT37_36390, CIT37_38920), as in step 28 of module M00087.
2. Acetoacetyl-CoA <=> (R)-3-Hydroxybutanoyl-CoA. (R)-3-Hydroxybutanoyl-CoA + NADP+ <=> Acetoacetyl-CoA + NADPH + H+ (R01977, EC 1.1.1.36). Catalysed by acetoacetyl-CoA reductase: phbB (CIT37_13595), phbB (CIT37_35880).
3. (R)-3-Hydroxybutanoyl-CoA <=> Crotonoyl-CoA. Reaction R03027. No gene is listed for this step.
4. Crotonoyl-CoA <=> (2S)-Ethylmalonyl-CoA. Reaction R09291. No gene is listed for this step.
5. (2S)-Ethylmalonyl-CoA <=> (2R)-Ethylmalonyl-CoA (R09979, EC 5.1.99.1). Catalysed by methylmalonyl-CoA/ethylmalonyl-CoA epimerase: mce.
6. (2R)-Ethylmalonyl-CoA <=> (2S)-Methylsuccinyl-CoA. Reaction R09292. No gene is listed for this step.
7. (2S)-Methylsuccinyl-CoA <=> 2-Methylfumaryl-CoA. Reaction R09293. No gene is listed for this step.
8. 2-Methylfumaryl-CoA <=> L-erythro-3-Methylmalyl-CoA. Reaction R05076. No gene is listed for this step.
